One subsystem of Leptolyngbya_sp.O-77 (paromita98/RECONSTRUCTION-OF-GENOME-SCALE-METABOLIC-MODEL), a genome-scale metabolic model of an organism or community that the file does not name: 7 reactions and 22 genes.

- H2O + ATP => Phosphate + H+ + ADP in the cytosol. ATP phosphohydrolase (protein-secreting) (EC 7.1.2.2, 3.6.3.14), encoded by (NZ_AP017367_1_5063476_5064858 and NZ_AP017367_1_907100_905592) or NZ_AP017367_1_1073105_1074094 or NZ_AP017367_1_1174299_1172830 or NZ_AP017367_1_1178841_1177345 or NZ_AP017367_1_1433196_1434686 or NZ_AP017367_1_1981492_1980431 or NZ_AP017367_1_2664448_2663288 or NZ_AP017367_1_2680396_2678909 or NZ_AP017367_1_3693095_3691974 or NZ_AP017367_1_3827030_3827737 or NZ_AP017367_1_3910563_3909442 or NZ_AP017367_1_3961267_3962331 or NZ_AP017367_1_4199965_4201479 or NZ_AP017367_1_4258510_4260165 or NZ_AP017367_1_4312678_4314432 or NZ_AP017367_1_4702316_4701537 or NZ_AP017367_1_4787040_4785319 or NZ_AP017367_1_570918_569443 or NZ_AP017367_1_734345_735595 or NZ_AP017367_1_80638_82239. KEGG R00086; MetaNetX MNXR96131.
- H2O + UDP-N-acetylglucosamine => UDP + N-Acetyl-D-mannosamine in the cytosol. UDP-N-acetyl-D-glucosamine 2-epimerase (EC 5.1.3.14), encoded by NZ_AP017367_1_1305544_1306629. KEGG R00414; MetaNetX MNXR105025.
- UDP-N-acetylglucosamine <=> UDP-N-acetyl-D-mannosamine in the cytosol. UDP-N-acetyl-D-glucosamine 2-epimerase (EC 5.1.3.14), encoded by NZ_AP017367_1_1305544_1306629. MetaNetX MNXR105024.
- H2O + UDP-N-acetyl-D-mannosamine => UDP + N-Acetyl-D-mannosamine in the cytosol. N-acetyl-D-mannosamine N-acetylmannosaminohydrolase (EC 5.1.3.14), encoded by NZ_AP017367_1_1305544_1306629. MetaNetX MNXR107680.
- Prenol-45n teichoic acid + Peptidoglycan polymer (n-1 subunits) <=> H+ + Undecaprenylphosphate + glycerol teichoic acid (n=45), linked, unsubstituted in the cytosol. Teichoic acid (unsubstituted) export (EC 7.5.2.4, 3.6.3.40), encoded by NZ_AP017367_1_3827030_3827737.
- Peptidoglycan polymer (n-1 subunits) + Prenol-45n teichoic acid-glucose substituted <=> H+ + Undecaprenylphosphate + glycerol teichoic acid (n=45), linked, glucose substituted in the cytosol. Teichoic acid (glucose substituted) export (EC 7.5.2.4, 3.6.3.40), encoded by NZ_AP017367_1_3827030_3827737.
- Peptidoglycan polymer (n-1 subunits) + Prenol-45n teichoic acid-alanine substituted <=> H+ + Undecaprenylphosphate + glycerol teichoic acid (n=45), linked, D-ala substituted in the cytosol. Teichoic acid (D-alanine substituted) export (EC 7.5.2.4, 3.6.3.40), encoded by NZ_AP017367_1_3827030_3827737.

Subsystem: poly(3-O-beta-D-glucopyranosyl-N-acetylgalactosamine 1-phosphate) wall teichoic acid biosynthesis